Organism: Saccharomyces cerevisiae
Category: Metabolite Pathway / Metabolic

Summary:
The biosynthesis of cardiolipin (CL) begins in the endoplasmic reticulum. Glycerone phosphate interacts with an NADPH resulting in the release of NADP and glycerol 3-phosphate. Glycerol 3-phosphate reacts with glycerol-3-phosphate O-acyltransferase resulting in the release of 1-acyl-sn-glycerol 3-phosphate (lysophosphatidic acid or LysoPA). The resulting compound reacts with an acyl-CoA via lysophosphatidate acyltransferase, resulting in the release of a phosphatidic acid (PA or 1,2-diacyl-sn-glycerol 3-phosphate). Phosphatidic acid is transported to the mitochondrial outer membrane. Once in, it gets transported into the mitochondrial inner membrane. The phosphatidic acid reacts with cytidine triphosphate through a phosphatidate cytidyltransferase resulting in the release of a CDP-diacylglycerol (CDP-DG). The resulting compound reacts with a glycerol 3-phosphate through a CDP-diacylglycerol-glycerol-3-phosphate 3-phosphatidyltransferase resulting in the release of cytidine monophosphate and phosphatidylglycerophosphate (PGP). PGP reacts with phosphatidylglycerophosphatase GEP4 resulting in the release of phosphatidylglycerol (PG). PG reacts with a CDP-DG through a cardiolipin synthase resulting in the release of CL and cytidine monophosphate. Cardiolipin remodelling begins with the removal of an acyl chain to form 1-monolysocardiolipin (1-MLCL) via the lipase Cld1p. This is followed by the enzyme Taz1p transferring an acyl chain from a phospholipid (e.g. phosphatidylcholine) to reform cardiolipin.

Reactions:
1. Hydrogen Ion + Glycerone phosphate + NADPH => NADP + Glycerol 3-phosphate
2. (2E)-Hexadecenoyl-CoA + Glycerol 3-phosphate => Coenzyme A + 1-palmitoylglycerol 3-phosphate; enzyme: Glycerol-3-phosphate O-acyltransferase (GPT2, SCT1)
3. Palmityl-CoA + 1-palmitoylglycerol 3-phosphate => Coenzyme A + PA(14:1(9Z)/14:1(9Z)); enzyme: oleoyl-CoA: lysophosphatidate acyltransferase (LOA1, ALE1, TGL4, SLC1, TGL5)
4. Transport: PA(14:1(9Z)/14:1(9Z)) [Mitochondrial Outer Membrane] => PA(14:1(9Z)/14:1(9Z)) [Inner Membrane]; transporter: Ups1/Mdm35p heterodimer (UPS1, MDM35)
5. Transport: PA(14:1(9Z)/14:1(9Z)) [Endoplasmic Reticulum] => PA(14:1(9Z)/14:1(9Z)) [Mitochondrial Outer Membrane]; transporter: ERMES COMPLEX (MMM1, MDM12, MDM10, MDM34)
6. Cytidine triphosphate + Hydrogen Ion + PA(14:1(9Z)/14:1(9Z)) => CDP-DG(14:1(9Z)/14:1(9Z)) + Pyrophosphate; enzyme: Phosphatidate cytidylyltransferase (CDS1, TAM41); EC 2.7.7.41
7. CDP-DG(14:1(9Z)/14:1(9Z)) + Glycerol 3-phosphate => Cytidine monophosphate + PGP(16:0/16:0) + Hydrogen Ion; enzyme: CDP-diacylglycerol--glycerol-3-phosphate 3-phosphatidyltransferase (PGS1); EC 2.7.8.5
8. Water + PGP(16:0/16:0) => PG(16:0/16:0) + Phosphate; enzyme: Phosphatidylglycerophosphatase GEP4, mitochondrial (GEP4); EC 3.1.3.27
9. PG(16:0/16:0) + CDP-DG(16:1(11Z)/28:1(9Z)) => Cytidine monophosphate + CL(14:1(9Z)/14:1(9Z)/16:1(11Z)/28:1(9Z)) + Hydrogen Ion; enzyme: Cardiolipin synthase (CMP-forming) (CRD1); EC 2.7.8.41
10. CL(14:1(9Z)/14:1(9Z)/16:1(11Z)/28:1(9Z)) => CL(14:1(9Z)/14:1(9Z)/16:1(11Z)/28:1(9Z)) (the change is not specified)
11. CL(14:1(9Z)/14:1(9Z)/16:1(11Z)/28:1(9Z)) => 1-MLCL(0:0/16:0/16:0/16:0); enzyme: lipase Cldp1 (CENPK1137D_3078)
12. 1-MLCL(0:0/16:0/16:0/16:0) => 2-MLCL(16:0/16:0/16:0/0:0)
13. 2-MLCL(16:0/16:0/16:0/0:0) => 2-MLCL(16:0/16:0/16:0/0:0) (the change is not specified)
14. 2-MLCL(16:0/16:0/16:0/0:0) => CL(14:1(9Z)/14:1(9Z)/16:1(11Z)/28:1(9Z)); enzyme: transacylase Taz1p (CENPK1137D_1833)

Proteins:
Glycerol-3-phosphate O-acyltransferase 2 (GPT2, P36148); Glycerol-3-phosphate O-acyltransferase 1 (SCT1, P32784); acyl-CoA:lyso-phospholipid acyltransferase (ALE1, Q08548); Probable 1-acyl-sn-glycerol-3-phosphate acyltransferase (SLC1, P33333); Lipase 4 (TGL4, P36165); Lysophosphatidic acid:oleoyl-CoA acyltransferase 1 (LOA1, Q06508); Lipase 5 (TGL5, Q12043); CDP-diacylglycerol--glycerol-3-phosphate 3-phosphatidyltransferase (PGS1, P25578); Phosphatidate cytidylyltransferase, mitochondrial (TAM41, P53230); Phosphatidylglycerophosphatase GEP4, mitochondrial (GEP4, P38812); Protein UPS1, mitochondrial (UPS1, Q05776); Mitochondrial distribution and morphology protein 34 (MDM34, P53083); Phosphatidate cytidylyltransferase (CDS1, P38221); Mitochondrial distribution and morphology protein 35 (MDM35, O60200); Maintenance of mitochondrial morphology protein 1 (MMM1, P41800); Mitochondrial distribution and morphology protein 10 (MDM10, P18409); Mitochondrial distribution and morphology protein 12 (MDM12, Q92328); Cardiolipin synthase (CMP-forming) (CRD1, Q07560); lipase Cldp1 (CENPK1137D_3078, N1P9W4); transacylase Taz1p (CENPK1137D_1833, N1NWI7)

Metabolites:
(2E)-Hexadecenoyl-CoA; 1-MLCL(0:0/16:0/16:0/16:0); 1-palmitoylglycerol 3-phosphate; 2-MLCL(16:0/16:0/16:0/0:0); CDP-DG(14:1(9Z)/14:1(9Z)); CDP-DG(16:1(11Z)/28:1(9Z)); CL(14:1(9Z)/14:1(9Z)/16:1(11Z)/28:1(9Z)); Coenzyme A; Cytidine monophosphate; Cytidine triphosphate; Glycerol 3-phosphate; Glycerone phosphate; Hydrogen Ion; NADP; NADPH; PA(14:1(9Z)/14:1(9Z)); PG(16:0/16:0); PGP(16:0/16:0); Palmityl-CoA; Phosphate; Pyrophosphate; Water

References:
PMID 8196651, PMID 7961476, PMID 15210723, PMID 7476212, PMID 8789261, PMID 9169874, PMID 11544256, PMID 8196765, PMID 24374639, PMID 7608137, PMID 1332308, PMID 8972579, PMID 8203164

Pathway: Cardiolipin Biosynthesis CL(14:1(9Z)/14:1(9Z)/16:1(11Z)/28:1(9Z)) (SMP0009768, PW010626)